iEco1335_W3110 (cslavenc/allofbiologyateth): Alanine and Aspartate Metabolism
Organism: an organism or community that the file does not name
10 reactions and 12 genes.

- L-Alanine <-> D-Alanine in the cytosol. alanine racemase (EC 5.1.1.1), encoded by (ECK4045) or (ECK1178).
- D-Alanine + Flavin adenine dinucleotide oxidized + H2O -> Ammonium + Flavin adenine dinucleotide reduced + Pyruvate in the cytosol. D-Amino acid dehydrogenase (EC 1.4.99.1), encoded by ECK1177.
- 2-Oxoglutarate + L-Alanine <-> L-Glutamate + Pyruvate in the cytosol. L-alanine transaminase (EC 2.6.1.2), encoded by NONE.
- L-Aspartate + 2-Oxoglutarate <-> L-Glutamate + Oxaloacetate in the cytosol. aspartate transaminase (EC 2.6.1.1), encoded by ECK0919.
- L-Asparagine + H2O -> L-Aspartate + Ammonium in the periplasm. L-asparaginase (EC 3.5.1.1), encoded by ECK2952.
- 3-Methyl-2-oxobutanoate + L-Alanine -> Pyruvate + L-Valine in the cytosol. Valine-pyruvate aminotransferase (EC 2.6.1.66), encoded by ECK3561.
- L-Asparagine + H2O -> L-Aspartate + Ammonium in the cytosol. L-asparaginase (EC 3.5.1.1), encoded by (ECK1765) or (ECK0818).
- ATP + L-Glutamine + L-Aspartate + H2O -> H+ + AMP + L-Asparagine + Diphosphate + L-Glutamate in the cytosol. asparagine synthase (glutamine-hydrolysing) (EC 6.3.5.4), encoded by ECK0662.
- L-Aspartate + Ammonium + ATP -> L-Asparagine + H+ + AMP + Diphosphate in the cytosol. asparagine synthetase (EC 6.3.1.1), encoded by ECK3738.
- L-Aspartate -> Fumarate + Ammonium in the cytosol. L-aspartase (EC 4.3.1.1), encoded by ECK4133.